SRR9220435.asm1 (Gibbons-Lab/2021_microbiome_course_data): Fatty Acid Degradation
Organism: an organism or community that the file does not name
4 reactions and 7 genes.
The model file names no subsystems; reactions are grouped by the subsystem or pathway that their identifiers have in BiGG, VMH, KEGG or MetaCyc, so a group may be only a fragment of its pathway.

1. Acyl-CoA dehydrogenase (hexanoyl-CoA) (ACOAD2), EC 1.3.1.44
   H+ + Trans-Hex-2-enoyl-CoA + NADH <-> Hexanoyl-CoA (n-C6:0CoA) + NAD+  (cytosol)
   MetaNetX MNXR95308

2. Fatty acid  CoA ligase  tetradecanoate (FACOAL140)
   ATP + CoA + Tetradecanoate (n-C14:0) -> AMP + Diphosphate + Tetradecanoyl-CoA (n-C14:0CoA)  (cytosol)
   Genes: k141_145_1 or k141_25_290 or k141_25_351 or k141_25_472 or k141_82_6
   MetaNetX MNXR99145

3. 3 hydroxyacyl CoA dehydratase  3 hydroxybutanoyl CoA (HBCE)
   (S)-3-Hydroxybutanoyl-CoA <-> (R)-3-Hydroxybutyryl-CoA  (cytosol)
   Genes: k141_25_239

4. R hydroxy acyl CoA thioesterase  C40 (HBRCH)
   (R)-3-Hydroxybutyryl-CoA + H2O -> (R)-3-Hydroxybutanoate + CoA + H+  (cytosol)
   Genes: k141_154_394

Genes: k141_145_1, k141_25_290, k141_25_351, k141_25_472, k141_82_6, k141_25_239, k141_154_394